Pyrimidine metabolism in an organism or community that the file does not name
Subsystem of A2M03 (sirno/niche_expansion_data), a genome-scale metabolic model of an organism or community that the file does not name. It holds 4 reactions and 3 genes.
The model file names no subsystems; reactions are grouped by the subsystem or pathway that their identifiers have in BiGG, VMH, KEGG or MetaCyc, so a group may be only a fragment of its pathway.

1. DCMP deaminase, EC 3.5.4.12
   DCMP + H+ + H2O ⇌ DUMP + Ammonium  (cytosol)
   Genes: SEED_fig_6666666_304714_peg_3014

2. ITP:cytidine 5'-phosphotransferase, EC 2.7.1.48
   Cytidine + ITP → CMP + H+ + IDP  (cytosol)
   Genes: SEED_fig_6666666_304714_peg_4259

3. Pyruvate kinase(5), EC 2.7.1.40
   H+ + IDP + Phosphoenolpyruvate → ITP + Pyruvate  (cytosol)
   Genes: SEED_fig_6666666_304714_peg_3291

4. Uridine kinase (ITP:Uridine), EC 2.7.1.48
   ITP + Uridine → H+ + IDP + UMP  (cytosol)
   Genes: SEED_fig_6666666_304714_peg_4259

Genes: SEED_fig_6666666_304714_peg_3014, SEED_fig_6666666_304714_peg_4259, SEED_fig_6666666_304714_peg_3291